# Butanoate metabolism - Corynebacterium diphtheriae HC01
KEGG pathway cdt00650
Organism: Corynebacterium diphtheriae HC01 (Prokaryotes > Bacteria > Actinomycetota > Corynebacterium)
Projected from a reference pathway through KEGG orthologs, so not all of it need apply to this organism.
Class: Metabolism > Carbohydrate metabolism

## Reactions
* Succinate semialdehyde => Succinate. Succinate semialdehyde + NAD+ + H2O <=> Succinate + NADH + H+ (R00713, EC 1.2.1.16). Catalysed by succinate-semialdehyde dehydrogenase / glutarate-semialdehyde dehydrogenase: CDHC01_0746, CDHC01_2216.
* Succinate semialdehyde => Succinate. Succinate semialdehyde + NADP+ + H2O <=> Succinate + NADPH + H+ (R00714, EC 1.2.1.16, 1.2.1.79). Catalysed by succinate-semialdehyde dehydrogenase / glutarate-semialdehyde dehydrogenase: CDHC01_0746, CDHC01_2216.
* Succinate <=> Fumarate. Quinone + Succinate <=> Hydroquinone + Fumarate (R02164, EC 1.3.5.1). Catalysed by succinate dehydrogenase flavoprotein subunit: sdhA (CDHC01_0311); succinate dehydrogenase iron-sulfur subunit: sdhC (CDHC01_0312); succinate dehydrogenase cytochrome b subunit: sdhB (CDHC01_0310).
* Pyruvate => Acetyl-CoA. Acetyl-CoA + Formate <=> CoA + Pyruvate (R00212, EC 2.3.1.54). Catalysed by formate C-acetyltransferase: pflB (CDHC01_0321).
* Pyruvate => (S)-2-Acetolactate. (S)-2-Acetolactate + CO2 <=> 2 Pyruvate (R00226, EC 2.2.1.6). Catalysed by acetolactate synthase I/II/III large subunit: ilvB (CDHC01_1008); acetolactate synthase I/III small subunit: ilvN (CDHC01_1009).
* (S)-2-Acetolactate => (R)-Acetoin. (S)-2-Acetolactate <=> (R)-Acetoin + CO2 (R02948, EC 4.1.1.5). Catalysed by acetolactate decarboxylase: alsD (CDHC01_0898).
* (R)-Acetoin <=> (R,R)-Butane-2,3-diol. (R,R)-Butane-2,3-diol + NAD+ <=> (R)-Acetoin + NADH + H+ (R02946, EC 1.1.1.4). Catalysed by (R,R)-butanediol dehydrogenase / meso-butanediol dehydrogenase / diacetyl reductase: CDHC01_2037.
* Diacetyl => (R)-Acetoin. (R)-Acetoin + NAD+ <=> Diacetyl + NADH + H+ (R02855, EC 1.1.1.303). Catalysed by (R,R)-butanediol dehydrogenase / meso-butanediol dehydrogenase / diacetyl reductase: CDHC01_2037.
* Succinyl-CoA <=> Succinate. Succinyl-CoA + Acetate <=> Acetyl-CoA + Succinate (R10343, EC 2.8.3.18). Catalysed by succinyl-CoA:acetate CoA-transferase: cat1 (CDHC01_1816).
* meso-2,3-Butanediol <=> (S)-Acetoin. meso-2,3-Butanediol + NAD+ <=> (S)-Acetoin + NADH + H+ (R10504, EC 1.1.1.-). Catalysed by (R,R)-butanediol dehydrogenase / meso-butanediol dehydrogenase / diacetyl reductase: CDHC01_2037.

## Compounds on the reference map, across all species
Pyruvate; Acetyl-CoA; L-Glutamate; 2-Oxoglutarate; Succinate; Succinyl-CoA; Fumarate; Methanol; Butanoyl-CoA; Acetoacetate; Acetone; Succinate semialdehyde; Butanoic acid; Acetoacetyl-CoA; 4-Aminobutanoate; (S)-3-Hydroxy-3-methylglutaryl-CoA; (R)-Malate; Diacetyl; (R)-Acetoin; Crotonoyl-CoA; 4-Hydroxybutanoic acid; (R)-3-Hydroxybutanoate; (S)-3-Hydroxybutanoyl-CoA; Maleic acid; Butanal; (S)-Acetoin; Propan-2-ol; Vinylacetyl-CoA; Glutaconyl-1-CoA; Butanoylphosphate; 2-Hydroxyglutarate; (R,R)-Butane-2,3-diol; (S,S)-Butane-2,3-diol; 2-Hydroxyglutaryl-CoA; (R)-3-Hydroxybutanoyl-CoA; (R)-3-((R)-3-Hydroxybutanoyloxy)butanoate; (S)-2-Acetolactate; 1-Butanol; Poly-beta-hydroxybutyrate; 3-Butynoate; 3-Butyn-1-al; 3-Butyn-1-ol; 4-Hydroxybutyryl-CoA; Methyl acetate; meso-2,3-Butanediol; Propane; Butane

## Related pathways
* Glycolysis / Gluconeogenesis; Citrate cycle (TCA cycle); Alanine, aspartate and glutamate metabolism; Arginine and proline metabolism; Pyruvate metabolism; Vitamin B6 metabolism
